Alanine, aspartate and glutamate metabolism in an organism or community that the file does not name
Subsystem of Psychrobacter_sp_S38_bc33_testmultiplegenomes (TheMEMOLab/SalmonMicrobialGenomeAtlas_SMGA), a genome-scale metabolic model of an organism or community that the file does not name. It holds 17 reactions and 31 genes.
The model file names no subsystems; reactions are grouped by the subsystem or pathway that their identifiers have in BiGG, VMH, KEGG or MetaCyc, so a group may be only a fragment of its pathway.

1. Carbon dioxide ammonia ligase ADP forming carbamate phosphorylating (R_rxn00113), EC 6.3.4.16, 6.3.4.16-
   2 ATP + H2O + CO2 + Ammonium -> 3 H+ + 2 ADP + Phosphate + Carbamoyl phosphate  (cytosol)
   Genes: Psychrobacter_sp._S38_bc33__testmultiplegenomes.RAST.CDS.469

2. L Asparagine amidohydrolase (R_rxn00342), EC 3.5.1.1, 3.5.1.38
   H2O + L-Asparagine -> Ammonium + L-Aspartate  (cytosol)
   Genes: Psychrobacter_sp._S38_bc33__testmultiplegenomes.RAST.CDS.2048

3. L Aspartate 2 oxoglutarate aminotransferase (R_rxn00260), EC 2.6.1.1
   2-Oxoglutarate + L-Aspartate <-> L-Glutamate + Oxaloacetate  (cytosol)
   Genes: Psychrobacter_sp._S38_bc33__testmultiplegenomes.RAST.CDS.2290 or Psychrobacter_sp._S38_bc33__testmultiplegenomes.RAST.CDS.2315 or (Psychrobacter_sp._S38_bc33__testmultiplegenomes.RAST.CDS.1717 or Psychrobacter_sp._S38_bc33__testmultiplegenomes.RAST.CDS.218 or Psychrobacter_sp._S38_bc33__testmultiplegenomes.RAST.CDS.2169)

4. L Glutamate NADP plus oxidoreductase transaminating (R_rxn00085), EC 1.4.1.13
   NADP+ + 2 L-Glutamate <-> H+ + NADPH + 2-Oxoglutarate + L-Glutamine  (cytosol)
   Genes: Psychrobacter_sp._S38_bc33__testmultiplegenomes.RAST.CDS.777 and (Psychrobacter_sp._S38_bc33__testmultiplegenomes.RAST.CDS.1854 or Psychrobacter_sp._S38_bc33__testmultiplegenomes.RAST.CDS.2917 or Psychrobacter_sp._S38_bc33__testmultiplegenomes.RAST.CDS.778)

5. L glutamate NAD plus oxidoreductase deaminating (R_rxn00182), EC 1.4.1.2, 1.4.1.3, 1.4.1.4
   H2O + NAD+ + L-Glutamate <-> H+ + Ammonium + NADH + 2-Oxoglutarate  (cytosol)
   Genes: Psychrobacter_sp._S38_bc33__testmultiplegenomes.RAST.CDS.2645

6. L Glutamate NADP plus oxidoreductase deaminating (R_rxn00184), EC 1.4.1.3, 1.4.1.4
   H2O + NADP+ + L-Glutamate <-> H+ + Ammonium + NADPH + 2-Oxoglutarate  (cytosol)
   Genes: (Psychrobacter_sp._S38_bc33__testmultiplegenomes.RAST.CDS.778 or Psychrobacter_sp._S38_bc33__testmultiplegenomes.RAST.CDS.2917 or Psychrobacter_sp._S38_bc33__testmultiplegenomes.RAST.CDS.1854) or Psychrobacter_sp._S38_bc33__testmultiplegenomes.RAST.CDS.777 or Psychrobacter_sp._S38_bc33__testmultiplegenomes.RAST.CDS.517

7. L Alanine 2 oxoglutarate aminotransferase (R_rxn00191), EC 2.6.1.2
   2-Oxoglutarate + L-Alanine <-> Pyruvate + L-Glutamate  (cytosol)
   Genes: Psychrobacter_sp._S38_bc33__testmultiplegenomes.RAST.CDS.226

8. L Glutamate ammonia ligase ADP forming (R_rxn00187), EC 6.3.1.2
   ATP + Ammonium + L-Glutamate -> H+ + ADP + Phosphate + L-Glutamine  (cytosol)
   Genes: Psychrobacter_sp._S38_bc33__testmultiplegenomes.RAST.CDS.2692 or Psychrobacter_sp._S38_bc33__testmultiplegenomes.RAST.CDS.99

9. L Glutamine amidohydrolase (R_rxn00189), EC 3.5.1.2, 3.5.1.38, 6.3.5.4
   H2O + L-Glutamine -> Ammonium + L-Glutamate  (cytosol)
   Genes: Psychrobacter_sp._S38_bc33__testmultiplegenomes.RAST.CDS.163 or (Psychrobacter_sp._S38_bc33__testmultiplegenomes.RAST.CDS.89 or Psychrobacter_sp._S38_bc33__testmultiplegenomes.RAST.CDS.586) or Psychrobacter_sp._S38_bc33__testmultiplegenomes.RAST.CDS.1435 or Psychrobacter_sp._S38_bc33__testmultiplegenomes.RAST.CDS.88

10. L glutamine D fructose 6 phosphate isomerase deaminating (R_rxn00555), EC 2.6.1.16
   L-Glutamine + D-Fructose 6-phosphate <-> L-Glutamate + D-Glucosamine 6-phosphate  (cytosol)
   Genes: Psychrobacter_sp._S38_bc33__testmultiplegenomes.RAST.CDS.1014

11. 4 aminobutanoate 2 oxoglutarate aminotransferase (R_rxn01204), EC 2.6.1.19
   2-Oxoglutarate + 4-Aminobutanoate <-> L-Glutamate + Succinic semialdehyde  (cytosol)
   Genes: Psychrobacter_sp._S38_bc33__testmultiplegenomes.RAST.CDS.107

12. Succinate semialdehyde NAD plus oxidoreductase (R_rxn00508), EC 1.2.1.16, 1.2.1.24
   H2O + NAD+ + Succinic semialdehyde -> 2 H+ + NADH + Succinate  (cytosol)
   Genes: Psychrobacter_sp._S38_bc33__testmultiplegenomes.RAST.CDS.451 or Psychrobacter_sp._S38_bc33__testmultiplegenomes.RAST.CDS.104

13. Succinate semialdehyde NADP plus oxidoreductase (R_rxn00509), EC 1.2.1.16, 1.2.1.79
   H2O + NADP+ + Succinic semialdehyde -> 2 H+ + NADPH + Succinate  (cytosol)
   Genes: Psychrobacter_sp._S38_bc33__testmultiplegenomes.RAST.CDS.108

14. L Aspartic acid oxygen oxidoreductase deaminating (R_rxn00262), EC 1.4.3.16, 1.4.3.2
   H2O + O2 + L-Aspartate -> Ammonium + Hydrogen peroxide + Oxaloacetate  (cytosol)
   Genes: Psychrobacter_sp._S38_bc33__testmultiplegenomes.RAST.CDS.1783

15. L Citrulline L aspartate ligase AMP forming (R_rxn01434), EC 6.3.4.5
   ATP + L-Aspartate + L-Citrulline -> 2 H+ + Diphosphate + AMP + N(omega)-(L-Arginino)succinate  (cytosol)
   Genes: Psychrobacter_sp._S38_bc33__testmultiplegenomes.RAST.CDS.457

16. 2 Nomega L argininosuccinate arginine lyase fumarate forming (R_rxn00802), EC 4.3.2.1
   N(omega)-(L-Arginino)succinate <-> Fumarate + L-Arginine  (cytosol)
   Genes: Psychrobacter_sp._S38_bc33__testmultiplegenomes.RAST.CDS.1204

17. S 1 pyrroline 5 carboxylate NADP plus oxidoreductase (R_rxn00504), EC 1.5.1.12
   2 H2O + NADP+ + 1-Pyrroline-5-carboxylate -> H+ + NADPH + L-Glutamate  (cytosol)
   Genes: Psychrobacter_sp._S38_bc33__testmultiplegenomes.RAST.CDS.2217 or Psychrobacter_sp._S38_bc33__testmultiplegenomes.RAST.CDS.2218

Genes: Psychrobacter_sp._S38_bc33__testmultiplegenomes.RAST.CDS.777, Psychrobacter_sp._S38_bc33__testmultiplegenomes.RAST.CDS.1854, Psychrobacter_sp._S38_bc33__testmultiplegenomes.RAST.CDS.2917, Psychrobacter_sp._S38_bc33__testmultiplegenomes.RAST.CDS.778, Psychrobacter_sp._S38_bc33__testmultiplegenomes.RAST.CDS.469, Psychrobacter_sp._S38_bc33__testmultiplegenomes.RAST.CDS.2645, Psychrobacter_sp._S38_bc33__testmultiplegenomes.RAST.CDS.517, Psychrobacter_sp._S38_bc33__testmultiplegenomes.RAST.CDS.2692, Psychrobacter_sp._S38_bc33__testmultiplegenomes.RAST.CDS.99, Psychrobacter_sp._S38_bc33__testmultiplegenomes.RAST.CDS.163, Psychrobacter_sp._S38_bc33__testmultiplegenomes.RAST.CDS.89, Psychrobacter_sp._S38_bc33__testmultiplegenomes.RAST.CDS.586, Psychrobacter_sp._S38_bc33__testmultiplegenomes.RAST.CDS.1435, Psychrobacter_sp._S38_bc33__testmultiplegenomes.RAST.CDS.88, Psychrobacter_sp._S38_bc33__testmultiplegenomes.RAST.CDS.226, Psychrobacter_sp._S38_bc33__testmultiplegenomes.RAST.CDS.2290, Psychrobacter_sp._S38_bc33__testmultiplegenomes.RAST.CDS.2315, Psychrobacter_sp._S38_bc33__testmultiplegenomes.RAST.CDS.1717, Psychrobacter_sp._S38_bc33__testmultiplegenomes.RAST.CDS.218, Psychrobacter_sp._S38_bc33__testmultiplegenomes.RAST.CDS.2169, Psychrobacter_sp._S38_bc33__testmultiplegenomes.RAST.CDS.1783, Psychrobacter_sp._S38_bc33__testmultiplegenomes.RAST.CDS.2048, Psychrobacter_sp._S38_bc33__testmultiplegenomes.RAST.CDS.2217, Psychrobacter_sp._S38_bc33__testmultiplegenomes.RAST.CDS.2218, Psychrobacter_sp._S38_bc33__testmultiplegenomes.RAST.CDS.451, Psychrobacter_sp._S38_bc33__testmultiplegenomes.RAST.CDS.104, Psychrobacter_sp._S38_bc33__testmultiplegenomes.RAST.CDS.108, Psychrobacter_sp._S38_bc33__testmultiplegenomes.RAST.CDS.1014, Psychrobacter_sp._S38_bc33__testmultiplegenomes.RAST.CDS.1204, Psychrobacter_sp._S38_bc33__testmultiplegenomes.RAST.CDS.107, Psychrobacter_sp._S38_bc33__testmultiplegenomes.RAST.CDS.457